GCF_001422545 (apachecolab/GEM-Generation-Pipeline): Nucleotide Salvage Pathway
Organism: an organism or community that the file does not name
107 reactions and 66 genes.
The model file names no subsystems; reactions are grouped by the subsystem or pathway that their identifiers have in BiGG, VMH, KEGG or MetaCyc, so a group may be only a fragment of its pathway.

1. Adenylate kinase, EC 2.7.4.3
   AMP + ATP <=> 2 ADP  (cytosol)
   Genes: WP_056851595.1

2. Adentylate kinase (GTP), EC 2.7.4.10, 2.7.4.4
   AMP + GTP <=> ADP + GDP  (cytosol)
   Genes: WP_056848300.1 or WP_056851595.1

3. Adenylate cyclase, EC 4.6.1.1
   ATP => CAMP + Diphosphate  (cytosol)

4. 3',5'-cyclic-nucleotide phosphodiesterase, EC 3.1.4.17, 3.1.4.53
   CAMP + H2O => AMP + H+  (cytosol)
   Genes: WP_056850647.1

5. ADPribose diphosphatase, EC 3.6.1.13
   ADPribose + H2O => AMP + 2 H+ + Alpha-D-Ribose 5-phosphate  (cytosol)
   Genes: WP_056848329.1 or WP_056848931.1 or WP_056850445.1 or WP_056851726.1 or WP_082455148.1

6. AMP nucleosidase, EC 3.2.2.4
   AMP + H2O => Adenine + Alpha-D-Ribose 5-phosphate  (cytosol)
   Genes: WP_056849711.1

7. Adenine deaminase, EC 3.5.4.2
   Adenine + H2O + H+ => Hypoxanthine + Ammonium  (cytosol)
   Genes: WP_056848470.1 or WP_056851051.1

8. Hypoxanthine dehydrogenase, EC 1.17.1.4
   H2O + Hypoxanthine + NAD+ => H+ + NADH + Xanthine  (cytosol)
   Genes: WP_056849054.1 or WP_056849056.1 or WP_056849663.1 or WP_056850235.1 or (WP_056849054.1 and WP_056849056.1)

9. Purine-nucleoside phosphorylase (Xanthosine), EC 2.4.2.-, 2.4.2.1
   Phosphate + Xanthosine <=> Alpha-D-Ribose 1-phosphate + Xanthine  (cytosol)
   Genes: WP_056848582.1

10. Purine-nucleoside phosphorylase (Adenosine), EC 2.4.2.1
   Adenosine + Phosphate <=> Adenine + Alpha-D-Ribose 1-phosphate  (cytosol)
   Genes: WP_056848582.1

11. Purine-nucleoside phosphorylase (Deoxyadenosine), EC 2.4.2.1
   Deoxyadenosine + Phosphate <=> 2-Deoxy-D-ribose 1-phosphate + Adenine  (cytosol)
   Genes: WP_056848582.1

12. Deoxyuridine phosphorylase, EC 2.4.2.1, 2.4.2.2, 2.4.2.3, 2.4.2.4
   Deoxyuridine + Phosphate <=> 2-Deoxy-D-ribose 1-phosphate + Uracil  (cytosol)
   Genes: WP_056848582.1 or WP_056848985.1

13. Purine-nucleoside phosphorylase (Deoxyguanosine), EC 2.4.2.1, 2.4.2.4
   Deoxyguanosine + Phosphate <=> 2-Deoxy-D-ribose 1-phosphate + Guanine  (cytosol)
   Genes: WP_056848582.1

14. Purine-nucleoside phosphorylase (Deoxyinosine), EC 2.4.2.1, 2.4.2.4
   Deoxyinosine + Phosphate <=> 2-Deoxy-D-ribose 1-phosphate + Hypoxanthine  (cytosol)
   Genes: WP_056848582.1

15. Hypoxanthine phosphoribosyltransferase (Hypoxanthine), EC 2.4.2.8
   Hypoxanthine + 5-Phospho-alpha-D-ribose 1-diphosphate => IMP + Diphosphate  (cytosol)
   Genes: WP_056850553.1

16. 5'-nucleotidase (IMP), EC 3.1.3.5, 3.1.3.99
   H2O + IMP => Inosine + Phosphate  (cytosol)
   Genes: WP_056848607.1

17. Purine-nucleoside phosphorylase (Inosine), EC 2.4.2.1, 2.4.2.15
   Inosine + Phosphate <=> Hypoxanthine + Alpha-D-Ribose 1-phosphate  (cytosol)
   Genes: WP_056848582.1

18. Purine-nucleoside phosphorylase (Guanosine), EC 2.4.2.1, 2.4.2.15
   Guanosine + Phosphate <=> Guanine + Alpha-D-Ribose 1-phosphate  (cytosol)
   Genes: WP_056848582.1

19. Guanine deaminase, EC 3.5.4.3
   Guanine + H2O + H+ => Ammonium + Xanthine  (cytosol)
   Genes: WP_056849514.1

20. Xanthine dehydrogenase, EC 1.17.1.4
   H2O + NAD+ + Xanthine => H+ + NADH + Urate  (cytosol)
   Genes: WP_056849056.1 or WP_056849663.1 or WP_056850235.1 or (WP_056849054.1 and WP_056849056.1)

21. Xanthine phosphoribosyltransferase, EC 2.4.2.22, 2.4.2.8
   5-Phospho-alpha-D-ribose 1-diphosphate + Xanthine => Diphosphate + Xanthosine 5'-phosphate  (cytosol)
   Genes: WP_056850553.1

22. 5'-nucleotidase (XMP), EC 3.1.3.5
   H2O + Xanthosine 5'-phosphate => Phosphate + Xanthosine  (cytosol)
   Genes: WP_056848607.1

23. Guanine phosphoribosyltransferase, EC 2.4.2.22, 2.4.2.7, 2.4.2.8
   Guanine + 5-Phospho-alpha-D-ribose 1-diphosphate => GMP + Diphosphate  (cytosol)
   Genes: WP_056850553.1

24. Guanylate kinase (GMP:ATP), EC 2.7.4.8
   ATP + GMP <=> ADP + GDP  (cytosol)
   Genes: WP_056848300.1

25. 5'-nucleotidase (GMP), EC 3.1.3.5
   GMP + H2O => Guanosine + Phosphate  (cytosol)
   Genes: WP_056848607.1

26. Pyrimidine-nucleoside phosphorylase (uracil), EC 2.4.2.2, 2.4.2.3
   Phosphate + Uridine <=> Alpha-D-Ribose 1-phosphate + Uracil  (cytosol)
   Genes: WP_056848985.1

27. Uracil phosphoribosyltransferase, EC 2.4.2.9
   5-Phospho-alpha-D-ribose 1-diphosphate + Uracil => Diphosphate + UMP  (cytosol)
   Genes: WP_056850819.1 or WP_056851435.1 or WP_056851990.1

28. 5'-nucleotidase (UMP), EC 3.1.3.5
   H2O + UMP => Phosphate + Uridine  (cytosol)
   Genes: WP_056848607.1 or WP_056850906.1

29. Uridine kinase  ATPUridine, EC 2.7.1.213, 2.7.1.48
   ATP + Uridine => ADP + H+ + UMP  (cytosol)
   Genes: WP_056850515.1 or WP_235527334.1

30. UMP kinase, EC 2.7.4.14, 2.7.4.22, 2.7.4.4
   ATP + UMP <=> ADP + UDP  (cytosol)
   Genes: WP_056848144.1 or WP_056851427.1

31. Uridine kinase (GTP:Uridine), EC 2.7.1.48
   GTP + Uridine => GDP + H+ + UMP  (cytosol)
   Genes: WP_056850515.1 or WP_235527334.1

32. Ap4A synthetase, EC 2.7.7
   2 ATP + H+ => P1,P4-Bis(5'-adenosyl) tetraphosphate + Diphosphate  (cytosol)
   Genes: WP_056850304.1

33. Ap4A hydrolase, EC 3.6.1.41
   P1,P4-Bis(5'-adenosyl) tetraphosphate + H2O => 2 ADP + 2 H+  (cytosol)

34. ATP amine hydrolysis (spontaneous), EC 3.5.4.17, 3.5.4.18
   ATP + H2O + H+ => ITP + Ammonium  (cytosol)
   Genes: none (spontaneous)

35. Adentylate kinase (ITP)
   AMP + ITP <=> ADP + IDP  (cytosol)
   Genes: WP_056851595.1

36. Nucleoside-triphosphatase (ITP), EC 3.6.1.5
   H2O + ITP => H+ + IDP + Phosphate  (cytosol)
   Genes: WP_056851023.1

37. Nucleoside triphosphate pyrophosphorylase (itp), EC 3.6.1.-, 3.6.1.8, 3.6.1.9
   H2O + ITP => H+ + IMP + Diphosphate  (cytosol)
   Genes: WP_056849521.1

38. Cytosine deaminase, EC 3.5.4.1
   Cytosine + H2O + H+ => Ammonium + Uracil  (cytosol)
   Genes: WP_056848136.1

39. Cytidylate kinase (CMP), EC 2.7.4.14, 2.7.4.25
   ATP + CMP <=> ADP + CDP  (cytosol)
   Genes: WP_056851427.1

40. Nucleoside-diphosphate kinase (ATP:CDP), EC 2.7.4.6
   ATP + CDP <=> ADP + CTP  (cytosol)
   Genes: WP_025144153.1 or WP_056851595.1

41. Nucleoside-triphosphatase (CTP), EC 3.6.1.15, 3.6.1.5
   CTP + H2O => CDP + H+ + Phosphate  (cytosol)
   Genes: WP_056851023.1

42. Pyruvate kinase(4), EC 2.7.1.40
   CDP + H+ + Phosphoenolpyruvate => CTP + Pyruvate  (cytosol)
   Genes: WP_056848294.1

43. Nucleoside triphosphate pyrophosphorylase (ctp), EC 3.6.1.65, 3.6.1.8, 3.6.1.9
   CTP + H2O => CMP + H+ + Diphosphate  (cytosol)
   Genes: WP_056849521.1

44. Ribonucleoside triphosphate reductase  CTP, EC 1.17.4.2
   CTP + Reduced thioredoxin => DCTP + H2O + Oxidized thioredoxin  (cytosol)
   Genes: WP_082454994.1

45. DCTP deaminase, EC 3.5.4.13
   DCTP + H2O + H+ => DUTP + Ammonium  (cytosol)
   Genes: WP_056849397.1 or WP_056851152.1

46. DUTP diphosphatase, EC 3.6.1.-, 3.6.1.23, 3.6.1.9
   DUTP + H2O => DUMP + H+ + Diphosphate  (cytosol)
   Genes: WP_056848165.1 or WP_056849521.1

47. 5'-nucleotidase (dUMP), EC 3.1.3.5, 3.1.3.89
   DUMP + H2O => Deoxyuridine + Phosphate  (cytosol)
   Genes: WP_056848607.1 or WP_056850906.1 or WP_235527371.1

48. Deoxyuridine kinase (ATP:Deoxyuridine), EC 2.7.1.145, 2.7.1.21
   ATP + Deoxyuridine => ADP + DUMP + H+  (cytosol)
   Genes: WP_056851794.1

49. Thymidylate synthase, EC 2.1.1.45
   DUMP + 5,10-Methylenetetrahydrofolate => 7,8-Dihydrofolate + DTMP  (cytosol)
   Genes: WP_056851278.1

50. DTMP kinase, EC 2.7.4.12, 2.7.4.13, 2.7.4.9
   ATP + DTMP <=> ADP + DTDP  (cytosol)

51. Nucleoside-diphosphate kinase (ATP:dTDP), EC 2.7.4.6
   ATP + DTDP <=> ADP + DTTP  (cytosol)
   Genes: WP_025144153.1 or WP_056851595.1

52. Nucleoside triphosphate pyrophosphorylase (dttp), EC 3.6.1.19, 3.6.1.9
   DTTP + H2O => DTMP + H+ + Diphosphate  (cytosol)
   Genes: WP_056849443.1 or WP_056849521.1 or WP_056851326.1

53. 5'-nucleotidase (dTMP), EC 3.1.3.35, 3.1.3.5, 3.1.3.89
   DTMP + H2O => Phosphate + Thymidine  (cytosol)
   Genes: WP_056848607.1 or WP_056850906.1 or WP_235527371.1

54. Thymidine kinase (ATP:thymidine), EC 2.7.1.145, 2.7.1.21
   ATP + Thymidine => ADP + DTMP + H+  (cytosol)
   Genes: WP_056851794.1

55. Nucleoside-diphosphate kinase (ATP:dUDP), EC 2.7.4.6
   ATP + DUDP <=> ADP + DUTP  (cytosol)
   Genes: WP_025144153.1 or WP_056851595.1

56. Nucleoside-diphosphate kinase (ATP:dCDP), EC 2.7.4.6
   ATP + DCDP <=> ADP + DCTP  (cytosol)
   Genes: WP_025144153.1 or WP_056851595.1

57. Nucleoside triphosphate pyrophosphorylase (dctp), EC 3.6.1.12, 3.6.1.65, 3.6.1.9
   DCTP + H2O => DCMP + H+ + Diphosphate  (cytosol)
   Genes: WP_056849443.1 or WP_056849521.1

58. Cytidylate kinase (dCMP), EC 2.7.4.13, 2.7.4.14, 2.7.4.25
   ATP + DCMP <=> ADP + DCDP  (cytosol)
   Genes: WP_056851427.1

59. 5'-nucleotidase (dCMP), EC 3.1.3.5, 3.1.3.89
   DCMP + H2O => Deoxycytidine + Phosphate  (cytosol)
   Genes: WP_056848607.1

60. Deoxycytidine deaminase, EC 3.5.4.5
   Deoxycytidine + H2O + H+ => Deoxyuridine + Ammonium  (cytosol)
   Genes: WP_056849397.1 or WP_056851553.1

61. Ribonucleoside-diphosphate reductase (CDP), EC 1.17.4.1
   CDP + Reduced thioredoxin => DCDP + H2O + Oxidized thioredoxin  (cytosol)
   Genes: WP_056848725.1 or WP_056851389.1 or WP_082454994.1 or WP_162237745.1 or (WP_056848724.1 and WP_056848725.1) or (WP_056848725.1 and WP_056850628.1) or (WP_056848725.1 and WP_082454994.1) or (WP_056848724.1 and WP_056848725.1 and WP_082454994.1)

62. Ribonucleoside-diphosphate reductase (CDP) (glutaredoxin)
   CDP + Glutaredoxin (reduced) => DCDP + Glutaredoxin (oxidized) + H2O  (cytosol)
   Genes: WP_056848725.1 or (WP_056848724.1 and WP_056848725.1)

63. Diguanylate cyclase
   2 GTP => Cyclic diguanosine monophosphate + 2 Diphosphate  (cytosol)
   Genes: WP_025146905.1 or WP_056848356.1 or WP_056849091.1 or WP_056849229.1 or WP_056849920.1

64. GTP amine hydrolysis (spontaneous)
   GTP + H2O + H+ => Ammonium + XTP  (cytosol)
   Genes: none (spontaneous)

65. Guanylate cyclase, EC 4.6.1.1, 4.6.1.2
   GTP => 3',5'-Cyclic GMP + Diphosphate  (cytosol)
   Genes: WP_056849278.1

66. 3',5'-cyclic-nucleotide phosphodiesterase, EC 3.1.4.17, 3.1.4.35
   3',5'-Cyclic GMP + H2O => GMP + H+  (cytosol)
   Genes: WP_056850647.1

67. Linear diguanylate phosphodiesterase
   5-Phosphoguanylyl(3->5)guanosine + H2O => 2 GMP + H+  (cytosol)

68. Nucleoside-diphosphate kinase (ATP:GDP), EC 2.7.4.6
   ATP + GDP <=> ADP + GTP  (cytosol)
   Genes: WP_025144153.1 or WP_056851595.1

69. Nucleoside-diphosphate kinase (ATP:UDP), EC 2.7.4.6
   ATP + UDP <=> ADP + UTP  (cytosol)
   Genes: WP_025144153.1 or WP_056851595.1

70. Nucleoside triphosphate pyrophosphorylase (utp), EC 3.6.1.8, 3.6.1.9
   H2O + UTP => H+ + Diphosphate + UMP  (cytosol)
   Genes: WP_056849521.1 or WP_056851326.1

71. Ribonucleoside triphosphate reductase  UTP, EC 1.17.4.2
   Reduced thioredoxin + UTP => DUTP + H2O + Oxidized thioredoxin  (cytosol)
   Genes: WP_082454994.1

72. Nicotinate-nucleotide adenylyltransferase, EC 2.7.7.1, 2.7.7.18
   ATP + H+ + Nicotinate D-ribonucleotide <=> Deamino-NAD+ + Diphosphate  (cytosol)
   Genes: WP_056848301.1

73. 5'-nucleotidase (CMP), EC 3.1.3.5, 3.1.3.91
   CMP + H2O => Cytidine + Phosphate  (cytosol)
   Genes: WP_056848607.1

74. Cytidine deaminase, EC 3.5.4.5
   Cytidine + H2O + H+ => Ammonium + Uridine  (cytosol)
   Genes: WP_056851553.1

75. ATP:cytidine 5'-phosphotransferase, EC 2.7.1.213, 2.7.1.48
   ATP + Cytidine => ADP + CMP + H+  (cytosol)
   Genes: WP_235527334.1

76. Cytidine kinase (GTP), EC 2.7.1.213, 2.7.1.48
   Cytidine + GTP => CMP + GDP + H+  (cytosol)
   Genes: WP_056850515.1 or WP_235527334.1

77. 5'-nucleotidase (AMP), EC 3.1.3.5
   AMP + H2O => Adenosine + Phosphate  (cytosol)
   Genes: WP_056848607.1

78. Adenosine deaminase, EC 3.5.4.4
   Adenosine + H2O + H+ => Inosine + Ammonium  (cytosol)
   Genes: WP_056848136.1

79. Adenosine kinase, EC 2.7.1.20, 2.7.1.74
   Adenosine + ATP => ADP + AMP + H+  (cytosol)
   Genes: WP_056848923.1 or WP_056851204.1 or WP_056851595.1

80. Nucleoside-triphosphatase (GTP), EC 3.6.1.15, 3.6.1.5, 3.6.5.1, 3.6.5.2, 3.6.5.3, 3.6.5.4, 3.6.5.5, 3.6.5.6
   GTP + H2O => GDP + H+ + Phosphate  (cytosol)
   Genes: WP_056848287.1 or WP_056848516.1 or WP_056851023.1 or WP_056851113.1 or WP_056851124.1 or (WP_056848516.1 and WP_056848806.1 and WP_056849498.1)

81. Nucleoside triphosphate pyrophosphorylase (gtp), EC 3.6.1.-, 3.6.1.8, 3.6.1.9
   GTP + H2O => GMP + H+ + Diphosphate  (cytosol)
   Genes: WP_056849521.1

82. Nucleoside triphosphate pyrophosphorylase (atp), EC 3.6.1.8, 3.6.1.9
   ATP + H2O => AMP + H+ + Diphosphate  (cytosol)
   Genes: WP_056849521.1

83. Nucleoside triphosphate tripolyhydrolase
   GTP + H2O => Guanosine + Inorganic triphosphate  (cytosol)
   Genes: WP_056848521.1

84. Pyruvate kinase(2), EC 2.7.1.40
   H+ + Phosphoenolpyruvate + UDP => Pyruvate + UTP  (cytosol)
   Genes: WP_056848294.1

85. Pyruvate kinase(3), EC 2.7.1.40
   GDP + H+ + Phosphoenolpyruvate => GTP + Pyruvate  (cytosol)
   Genes: WP_056848294.1

86. Ribonucleoside-diphosphate reductase (ADP), EC 1.17.4.1
   ADP + Reduced thioredoxin => DADP + H2O + Oxidized thioredoxin  (cytosol)
   Genes: WP_056848725.1 or WP_056851389.1 or WP_082454994.1 or WP_162237745.1 or (WP_056848724.1 and WP_056848725.1) or (WP_056848725.1 and WP_056850628.1) or (WP_056848725.1 and WP_082454994.1) or (WP_056848724.1 and WP_056848725.1 and WP_082454994.1)

87. Deoxyadenylate kinase, EC 2.7.4.11, 2.7.4.13, 2.7.4.3
   ATP + DAMP <=> ADP + DADP  (cytosol)
   Genes: WP_056851595.1

88. Nucleoside-diphosphate kinase (ATP:dADP), EC 2.7.4.6
   ATP + DADP <=> ADP + DATP  (cytosol)
   Genes: WP_025144153.1 or WP_056851595.1

89. DATP amine hydrolysis (spontaneous)
   DATP + H2O + H+ => DITP(4-) + Ammonium  (cytosol)
   Genes: none (spontaneous)

90. Nucleoside-triphosphatase (dITP)
   DITP(4-) + H2O => DIDP; 2'-deoxyinosine-5'-diphosphate(3-) + H+ + Phosphate  (cytosol)
   Genes: WP_056848487.1

91. Nucleoside triphosphate pyrophosphorylase (ditp), EC 3.6.1.-, 3.6.1.66
   DITP(4-) + H2O => DIMP C10H12N4O7P + H+ + Diphosphate  (cytosol)
   Genes: WP_056849521.1

92. 5'-nucleotidase (dIMP)
   DIMP C10H12N4O7P + H2O => Deoxyinosine + Phosphate  (cytosol)
   Genes: WP_235527371.1

93. Nucleoside triphosphate pyrophosphorylase (datp), EC 3.6.1.19, 3.6.1.9
   DATP + H2O => DAMP + H+ + Diphosphate  (cytosol)
   Genes: WP_056849443.1 or WP_056849521.1

94. 5'-nucleotidase (dAMP), EC 3.1.3.5, 3.1.3.89
   DAMP + H2O => Deoxyadenosine + Phosphate  (cytosol)
   Genes: WP_056848607.1

95. Deoxyadenosine deaminase, EC 3.5.4.4
   Deoxyadenosine + H2O + H+ => Deoxyinosine + Ammonium  (cytosol)
   Genes: WP_056848136.1

96. Ribonucleoside-diphosphate reductase (ADP) (glutaredoxin)
   ADP + Glutaredoxin (reduced) => DADP + Glutaredoxin (oxidized) + H2O  (cytosol)
   Genes: WP_056848725.1 or (WP_056848724.1 and WP_056848725.1)

97. Ribonucleoside-diphosphate reductase (GDP), EC 1.17.4.1
   GDP + Reduced thioredoxin => DGDP + H2O + Oxidized thioredoxin  (cytosol)
   Genes: WP_056848725.1 or WP_056851389.1 or WP_082454994.1 or WP_162237745.1 or (WP_056848724.1 and WP_056848725.1) or (WP_056848725.1 and WP_056850628.1) or (WP_056848725.1 and WP_082454994.1) or (WP_056848724.1 and WP_056848725.1 and WP_082454994.1)

98. Deoxyguanylate kinase (dGMP:ATP), EC 2.7.4.12, 2.7.4.13, 2.7.4.8
   ATP + DGMP <=> ADP + DGDP  (cytosol)
   Genes: WP_056848300.1

99. Nucleoside-diphosphate kinase (ATP:dGDP), EC 2.7.4.6
   ATP + DGDP <=> ADP + DGTP  (cytosol)
   Genes: WP_025144153.1 or WP_056851595.1

100. Nucleoside triphosphate pyrophosphorylase (dgtp), EC 3.6.1.-, 3.6.1.19, 3.6.1.9
   DGTP + H2O => DGMP + H+ + Diphosphate  (cytosol)
   Genes: WP_056849521.1

101. 5'-nucleotidase (dGMP), EC 3.1.3.5, 3.1.3.89
   DGMP + H2O => Deoxyguanosine + Phosphate  (cytosol)
   Genes: WP_056848607.1 or WP_235527371.1

102. Nucleoside triphosphate tripolyhydrolase, EC 3.1.5.1
   DGTP + H2O => Deoxyguanosine + Inorganic triphosphate  (cytosol)
   Genes: WP_056848521.1

103. Ribonucleoside-diphosphate reductase (GDP) (glutaredoxin)
   GDP + Glutaredoxin (reduced) => DGDP + Glutaredoxin (oxidized) + H2O  (cytosol)
   Genes: WP_056848725.1 or (WP_056848724.1 and WP_056848725.1)

104. Ribonucleoside-diphosphate reductase (UDP), EC 1.17.4.1
   Reduced thioredoxin + UDP => DUDP + H2O + Oxidized thioredoxin  (cytosol)
   Genes: WP_056848725.1 or WP_056851389.1 or WP_082454994.1 or WP_162237745.1 or (WP_056848724.1 and WP_056848725.1) or (WP_056848725.1 and WP_056850628.1) or (WP_056848725.1 and WP_082454994.1) or (WP_056848724.1 and WP_056848725.1 and WP_082454994.1)

105. Ribonucleoside-diphosphate reductase (UDP) (glutaredoxin)
   Glutaredoxin (reduced) + UDP => DUDP + Glutaredoxin (oxidized) + H2O  (cytosol)
   Genes: WP_056848725.1 or (WP_056848724.1 and WP_056848725.1)

106. Ribonucleoside triphosphate reductase  ATP, EC 1.17.4.2
   ATP + Reduced thioredoxin => DATP + H2O + Oxidized thioredoxin  (cytosol)
   Genes: WP_082454994.1

107. Ribonucleoside triphosphate reductase  GTP, EC 1.17.4.2
   GTP + Reduced thioredoxin => DGTP + H2O + Oxidized thioredoxin  (cytosol)
   Genes: WP_082454994.1